Fructose and mannose metabolism in Phytoplasma australiense
Subsystem of Path2Models BMID000000140963, a genome-scale metabolic model of Phytoplasma australiense. It holds 9 reactions and 7 genes.
The model assigns no subsystems; reactions are grouped by the KEGG pathway of their KEGG reaction, so a group may be only a fragment of its pathway. Arrows are two-way because the pipeline did not curate directions.

reaction | equation | compartment | EC | gene rule | PMID
MNXR2184_i: D-fructose-1,6-bisphosphate D-glyceraldehyde-3-phosphate-lyase (glycerone-phosphate-forming) | D-fructofuranose 1,6-bisphosphate(4-) ⇌ D-glyceraldehyde 3-phosphate + glycerone phosphate | intracellular | 4.1.2.13 | PAa_0512 or MetaCyc_GJ8P_520_MONOMER | -
MNXR5115_i: D-glyceraldehyde-3-phosphate aldose-ketose-isomerase | glycerone phosphate ⇌ D-glyceraldehyde 3-phosphate | intracellular | 5.3.1.1 | PAa_0514 or MetaCyc_GJ8P_522_MONOMER | -
MNXR2185_i: D-Fructose 1-phosphate D-glyceraldehyde-3-phosphate-lyase | D-glyceraldehyde + glycerone phosphate ⇌ D-fructofuranose 1-phosphate(2-) | intracellular | 4.1.2.13 | PAa_0512 or MetaCyc_GJ8P_520_MONOMER | -
MNXR39694_i: ATP:D-fructose-6-phosphate 1-phosphotransferase | H(+) + D-fructofuranose 1,6-bisphosphate(4-) + ADP ⇌ ATP + beta-D-fructofuranose 6-phosphate(2-) | intracellular | 2.7.1.11 | PAa_0164 or MetaCyc_GJ8P_173_MONOMER | -
MNXR39683_i: D-Fructose-1,6-bisphosphate 1-phosphohydrolase | H2O + D-fructofuranose 1,6-bisphosphate(4-) ⇌ beta-D-fructofuranose 6-phosphate(2-) + phosphate | intracellular | 3.1.3.11 | PAa_0164 or MetaCyc_GJ8P_521_MONOMER | -
MNXR39690_i: diphosphate:D-fructose-6-phosphate 1-phosphotransferase | H(+) + D-fructofuranose 1,6-bisphosphate(4-) + phosphate ⇌ diphosphate(3-) + beta-D-fructofuranose 6-phosphate(2-) | intracellular | 2.7.1.90 | PAa_0164 or MetaCyc_GJ8P_173_MONOMER | -
MNXR35641_i: D-mannose-6-phosphate aldose-ketose-isomerase | beta-D-fructofuranose 6-phosphate(2-) ⇌ D-mannopyranose 6-phosphate(2-) | intracellular | 5.3.1.8 | - | -
MNXR4351_i: D-mannose 6-phosphate 1,6-phosphomutase | alpha-D-mannose 1-phosphate(2-) ⇌ D-mannopyranose 6-phosphate(2-) | intracellular | 5.4.2.8 | - | -
MNXR3412_i: GTP:alpha-D-mannose-1-phosphate guanylyltransferase | H(+) + GTP + alpha-D-mannose 1-phosphate(2-) ⇌ diphosphate(3-) + GDP-alpha-D-mannose | intracellular | 2.7.7.13 | - | -